A KEGG organism pathway
Organism: Acinetobacter baumannii LAC-4 (Prokaryotes > Bacteria > other Gammaproteobacteria > Acinetobacter)
The steps and any description are KEGG's general ones. This genome's genes are matched to them by orthology.

[Interactions and regulation (reference wiring, genes placed by orthology)]
  ABLAC_07340 [qseC] activates ABLAC_07330 [qseB] and ABLAC_13680 [kdpE] by phosphorylation.
  ABLAC_19960 [crp]/ABLAC_23130 [crp] induces expression of ABLAC_36190 [zur].

[Genes]
  ABLAC_13950: hypothetical protein [K03666]
  ABLAC_35080: anthranilate synthase component I [K01657; EC 4.1.3.27]
  ABLAC_11070: glutamine amidotransferase, class I [K01658; EC 4.1.3.27]
  ABLAC_24980: phospho-2-dehydro-3-deoxyheptonate aldolase [K01626; EC 2.5.1.54]
  ABLAC_27800: 3-deoxy-7-phosphoheptulonate synthase [K01626; EC 2.5.1.54]
  ABLAC_07340: Signal transduction histidine kinase [K07645; EC 2.7.13.3]
  ABLAC_07330: transcriptional regulator [K07666]
  ABLAC_13680: response regulator receiver domain protein [K07667]
  ABLAC_35710: acyl-CoA synthetase [K01897; EC 6.2.1.3]
  ABLAC_26930: Long-chain-fatty-acid--CoA ligase [K01897; EC 6.2.1.3]
  ABLAC_19960: cAMP-regulatory protein [K10914]
  ABLAC_23130: transcriptional regulator [K10914]
  ABLAC_36190: Zn transport system transcriptional repressor [K09823]
  ABLAC_03970: GTP cyclohydrolase II [K01497; EC 3.5.4.25]
  ABLAC_35570: riboflavin biosynthesis protein RibD [K11752; EC 3.5.4.26, 1.1.1.193]
  ABLAC_33960: PF04657 family protein [K09936]
  ABLAC_07510: outer membrane protein AdeC-like [K18139]
  ABLAC_24410: ABC-type dipeptide transport system, periplasmic component [K02035]
  ABLAC_24430: ABC-type dipeptide/oligopeptide/nickel transport systems, permease component [K02033]
  ABLAC_24440: putative dipeptide transport system permease protein DppC [K02034]
  ABLAC_24450: putative glutathione ABC transporter, ATP-binding protein GsiA [K02031]
  ABLAC_37850: inner membrane protein translocase component YidC [K03217]
  ABLAC_35060: preprotein translocase subunit SecE [K03073]
  ABLAC_34560: preprotein translocase subunit SecG [K03075]
  ABLAC_04490: preprotein translocase subunit SecY [K03076]
  ABLAC_05710: SecYEG protein translocase auxillary subunit (YajC) [K03210]
  ABLAC_06210: preprotein translocase, SecA subunit [K03070; EC 7.4.2.8]
  ABLAC_28040: Signal recognition particle GTPase [K03110]
  ABLAC_32750: preprotein translocase subunit SecB [K03071]
  ABLAC_30570: signal recognition particle protein Srp54 [K03106; EC 3.6.5.4]
  ABLAC_37210: phospholipase C, phosphocholine-specific [K01114; EC 3.1.4.3]
  ABLAC_14730: phospholipase C, phosphocholine-specific [K01114; EC 3.1.4.3]

Name of this pathway: Quorum sensing - Acinetobacter baumannii LAC-4
KEGG pathway abal02024
Class: Cellular Processes > Cellular community - prokaryotes
